A KEGG organism pathway
Organism: Felis catus (domestic cat) (Eukaryotes > Animals > Mammals > Carnivora) (part 1 of 14)
Genes are placed on KEGG's reference pathway by orthology. The organism may not use every step.

[Reaction sequence 1]
1) Acetyl-[acyl-carrier protein] + Malonyl-[acyl-carrier protein] <=> Acetoacetyl-[acp]. Acetyl-[acyl-carrier protein] + Malonyl-[acyl-carrier protein] <=> Acetoacetyl-[acp] + CO2 + Acyl-carrier protein (R04355, EC 2.3.1.179, 2.3.1.85). Catalysed by fatty acid synthase, animal type: FASN (100270775); 3-oxoacyl-[acyl-carrier-protein] synthase II: OXSM (101089208).
2) Acetoacetyl-[acp] <=> (3R)-3-Hydroxybutanoyl-[acyl-carrier protein]. (3R)-3-Hydroxybutanoyl-[acyl-carrier protein] + NADP+ <=> Acetoacetyl-[acp] + NADPH + H+ (R04533, EC 2.3.1.85, 1.1.1.-). Catalysed by fatty acid synthase, animal type: FASN; carbonyl reductase 4 / 3-oxoacyl-[acyl-carrier protein] reductase beta subunit: CBR4 (101094263).
3) (3R)-3-Hydroxybutanoyl-[acyl-carrier protein] <=> But-2-enoyl-[acyl-carrier protein]. (3R)-3-Hydroxybutanoyl-[acyl-carrier protein] <=> But-2-enoyl-[acyl-carrier protein] + H2O (R04428, EC 2.3.1.85, 4.2.1.-). Catalysed by fatty acid synthase, animal type: FASN; 3-hydroxyacyl-thioester dehydratase, animal type: HTD2 (111559427).
4) But-2-enoyl-[acyl-carrier protein] <=> Butyryl-[acp]. Butyryl-[acp] + NADP+ <=> But-2-enoyl-[acyl-carrier protein] + NADPH + H+ (R04430, EC 2.3.1.85, 1.3.1.-). Catalysed by fatty acid synthase, animal type: FASN; mitochondrial enoyl-[acyl-carrier protein] reductase / trans-2-enoyl-CoA reductase: MECR (101092129).
5) Butyryl-[acp] + Malonyl-[acyl-carrier protein] <=> 3-Oxohexanoyl-[acp]. Butyryl-[acp] + Malonyl-[acyl-carrier protein] <=> 3-Oxohexanoyl-[acp] + CO2 + Acyl-carrier protein (R04952, EC 2.3.1.179, 2.3.1.85). Catalysed by fatty acid synthase, animal type: FASN; 3-oxoacyl-[acyl-carrier-protein] synthase II: OXSM.
6) 3-Oxohexanoyl-[acp] <=> (3R)-3-Hydroxyhexanoyl-[acyl-carrier protein]. (3R)-3-Hydroxyhexanoyl-[acyl-carrier protein] + NADP+ <=> 3-Oxohexanoyl-[acp] + NADPH + H+ (R04953, EC 2.3.1.85, 1.1.1.-). Catalysed by fatty acid synthase, animal type: FASN; carbonyl reductase 4 / 3-oxoacyl-[acyl-carrier protein] reductase beta subunit: CBR4.
7) (3R)-3-Hydroxyhexanoyl-[acyl-carrier protein] <=> trans-Hex-2-enoyl-[acp]. (3R)-3-Hydroxyhexanoyl-[acyl-carrier protein] <=> trans-Hex-2-enoyl-[acp] + H2O (R04954, EC 2.3.1.85, 4.2.1.-). Catalysed by fatty acid synthase, animal type: FASN; 3-hydroxyacyl-thioester dehydratase, animal type: HTD2.
8) trans-Hex-2-enoyl-[acp] <=> Hexanoyl-[acp]. Hexanoyl-[acp] + NADP+ <=> trans-Hex-2-enoyl-[acp] + NADPH + H+ (R04956, EC 2.3.1.85, 1.3.1.-). Catalysed by fatty acid synthase, animal type: FASN; mitochondrial enoyl-[acyl-carrier protein] reductase / trans-2-enoyl-CoA reductase: MECR.
9) Hexanoyl-[acp] + Malonyl-[acyl-carrier protein] <=> 3-Oxooctanoyl-[acp]. Hexanoyl-[acp] + Malonyl-[acyl-carrier protein] <=> 3-Oxooctanoyl-[acp] + CO2 + Acyl-carrier protein (R04957, EC 2.3.1.179, 2.3.1.85). Catalysed by fatty acid synthase, animal type: FASN; 3-oxoacyl-[acyl-carrier-protein] synthase II: OXSM.
10) 3-Oxooctanoyl-[acp] <=> (3R)-3-Hydroxyoctanoyl-[acyl-carrier protein]. (3R)-3-Hydroxyoctanoyl-[acyl-carrier protein] + NADP+ <=> 3-Oxooctanoyl-[acp] + NADPH + H+ (R04536, EC 2.3.1.85, 1.1.1.-). Catalysed by fatty acid synthase, animal type: FASN; carbonyl reductase 4 / 3-oxoacyl-[acyl-carrier protein] reductase beta subunit: CBR4.
11) (3R)-3-Hydroxyoctanoyl-[acyl-carrier protein] <=> trans-Oct-2-enoyl-[acp]. (3R)-3-Hydroxyoctanoyl-[acyl-carrier protein] <=> trans-Oct-2-enoyl-[acp] + H2O (R04537, EC 2.3.1.85, 4.2.1.-). Catalysed by fatty acid synthase, animal type: FASN; 3-hydroxyacyl-thioester dehydratase, animal type: HTD2.
12) trans-Oct-2-enoyl-[acp] <=> Octanoyl-[acp]. Octanoyl-[acp] + NADP+ <=> trans-Oct-2-enoyl-[acp] + NADPH + H+ (R04959, EC 2.3.1.85, 1.3.1.-). Catalysed by fatty acid synthase, animal type: FASN; mitochondrial enoyl-[acyl-carrier protein] reductase / trans-2-enoyl-CoA reductase: MECR.
13) Octanoyl-[acp] + Malonyl-[acyl-carrier protein] <=> 3-Oxodecanoyl-[acp]. Octanoyl-[acp] + Malonyl-[acyl-carrier protein] <=> 3-Oxodecanoyl-[acp] + CO2 + Acyl-carrier protein (R04960, EC 2.3.1.179, 2.3.1.85). Catalysed by fatty acid synthase, animal type: FASN; 3-oxoacyl-[acyl-carrier-protein] synthase II: OXSM.
14) 3-Oxodecanoyl-[acp] <=> (3R)-3-Hydroxydecanoyl-[acyl-carrier protein]. (3R)-3-Hydroxydecanoyl-[acyl-carrier protein] + NADP+ <=> 3-Oxodecanoyl-[acp] + NADPH (R04534, EC 2.3.1.85, 1.1.1.-). Catalysed by fatty acid synthase, animal type: FASN; carbonyl reductase 4 / 3-oxoacyl-[acyl-carrier protein] reductase beta subunit: CBR4.
15) (3R)-3-Hydroxydecanoyl-[acyl-carrier protein] <=> trans-Dec-2-enoyl-[acp]. (3R)-3-Hydroxydecanoyl-[acyl-carrier protein] <=> trans-Dec-2-enoyl-[acp] + H2O (R04535, EC 2.3.1.85, 4.2.1.-). Catalysed by fatty acid synthase, animal type: FASN; 3-hydroxyacyl-thioester dehydratase, animal type: HTD2.
16) trans-Dec-2-enoyl-[acp] <=> Decanoyl-[acp]. Decanoyl-[acp] + NADP+ <=> trans-Dec-2-enoyl-[acp] + NADPH + H+ (R04962, EC 2.3.1.85, 1.3.1.-). Catalysed by fatty acid synthase, animal type: FASN; mitochondrial enoyl-[acyl-carrier protein] reductase / trans-2-enoyl-CoA reductase: MECR.
17) Decanoyl-[acp] + Malonyl-[acyl-carrier protein] <=> 3-Oxododecanoyl-[acp]. Decanoyl-[acp] + Malonyl-[acyl-carrier protein] <=> 3-Oxododecanoyl-[acp] + CO2 + Acyl-carrier protein (R04963, EC 2.3.1.179, 2.3.1.85). Catalysed by fatty acid synthase, animal type: FASN; 3-oxoacyl-[acyl-carrier-protein] synthase II: OXSM.
18) 3-Oxododecanoyl-[acp] <=> (3R)-3-Hydroxydodecanoyl-[acyl-carrier protein]. (3R)-3-Hydroxydodecanoyl-[acyl-carrier protein] + NADP+ <=> 3-Oxododecanoyl-[acp] + NADPH + H+ (R04964, EC 2.3.1.85, 1.1.1.-). Catalysed by fatty acid synthase, animal type: FASN; carbonyl reductase 4 / 3-oxoacyl-[acyl-carrier protein] reductase beta subunit: CBR4.
19) (3R)-3-Hydroxydodecanoyl-[acyl-carrier protein] <=> trans-Dodec-2-enoyl-[acp]. (3R)-3-Hydroxydodecanoyl-[acyl-carrier protein] <=> trans-Dodec-2-enoyl-[acp] + H2O (R04965, EC 2.3.1.85, 4.2.1.-). Catalysed by fatty acid synthase, animal type: FASN; 3-hydroxyacyl-thioester dehydratase, animal type: HTD2.
20) trans-Dodec-2-enoyl-[acp] <=> Dodecanoyl-[acyl-carrier protein]. Dodecanoyl-[acyl-carrier protein] + NADP+ <=> trans-Dodec-2-enoyl-[acp] + NADPH + H+ (R04725, EC 2.3.1.85, 1.3.1.-). Catalysed by fatty acid synthase, animal type: FASN; mitochondrial enoyl-[acyl-carrier protein] reductase / trans-2-enoyl-CoA reductase: MECR.
21) Dodecanoyl-[acyl-carrier protein] + Malonyl-[acyl-carrier protein] <=> 3-Oxotetradecanoyl-[acp]. Dodecanoyl-[acyl-carrier protein] + Malonyl-[acyl-carrier protein] <=> 3-Oxotetradecanoyl-[acp] + CO2 + Acyl-carrier protein (R04726, EC 2.3.1.179, 2.3.1.85). Catalysed by fatty acid synthase, animal type: FASN; 3-oxoacyl-[acyl-carrier-protein] synthase II: OXSM.
22) 3-Oxotetradecanoyl-[acp] <=> (3R)-3-Hydroxytetradecanoyl-[acyl-carrier protein]. (3R)-3-Hydroxytetradecanoyl-[acyl-carrier protein] + NADP+ <=> 3-Oxotetradecanoyl-[acp] + NADPH + H+ (R04566, EC 2.3.1.85, 1.1.1.-). Catalysed by fatty acid synthase, animal type: FASN; carbonyl reductase 4 / 3-oxoacyl-[acyl-carrier protein] reductase beta subunit: CBR4.
23) (3R)-3-Hydroxytetradecanoyl-[acyl-carrier protein] <=> trans-Tetradec-2-enoyl-[acp]. (3R)-3-Hydroxytetradecanoyl-[acyl-carrier protein] <=> trans-Tetradec-2-enoyl-[acp] + H2O (R04568, EC 2.3.1.85, 4.2.1.-). Catalysed by fatty acid synthase, animal type: FASN; 3-hydroxyacyl-thioester dehydratase, animal type: HTD2.
24) trans-Tetradec-2-enoyl-[acp] <=> Tetradecanoyl-[acp]. Tetradecanoyl-[acp] + NADP+ <=> trans-Tetradec-2-enoyl-[acp] + NADPH + H+ (R04967, EC 2.3.1.85, 1.3.1.-). Catalysed by fatty acid synthase, animal type: FASN; mitochondrial enoyl-[acyl-carrier protein] reductase / trans-2-enoyl-CoA reductase: MECR.
25) Tetradecanoyl-[acp] + Malonyl-[acyl-carrier protein] <=> 3-Oxohexadecanoyl-[acp]. Tetradecanoyl-[acp] + Malonyl-[acyl-carrier protein] <=> 3-Oxohexadecanoyl-[acp] + CO2 + Acyl-carrier protein (R04968, EC 2.3.1.179, 2.3.1.85). Catalysed by fatty acid synthase, animal type: FASN; 3-oxoacyl-[acyl-carrier-protein] synthase II: OXSM.
26) 3-Oxohexadecanoyl-[acp] <=> (3R)-3-Hydroxypalmitoyl-[acyl-carrier protein]. (3R)-3-Hydroxypalmitoyl-[acyl-carrier protein] + NADP+ <=> 3-Oxohexadecanoyl-[acp] + NADPH + H+ (R04543, EC 2.3.1.85, 1.1.1.-). Catalysed by fatty acid synthase, animal type: FASN; carbonyl reductase 4 / 3-oxoacyl-[acyl-carrier protein] reductase beta subunit: CBR4.
27) (3R)-3-Hydroxypalmitoyl-[acyl-carrier protein] <=> trans-Hexadec-2-enoyl-[acp]. (3R)-3-Hydroxypalmitoyl-[acyl-carrier protein] <=> trans-Hexadec-2-enoyl-[acp] + H2O (R04544, EC 2.3.1.85, 4.2.1.-). Catalysed by fatty acid synthase, animal type: FASN; 3-hydroxyacyl-thioester dehydratase, animal type: HTD2.
28) trans-Hexadec-2-enoyl-[acp] <=> Hexadecanoyl-[acp]. Hexadecanoyl-[acp] + NADP+ <=> trans-Hexadec-2-enoyl-[acp] + NADPH + H+ (R04970, EC 2.3.1.85, 1.3.1.-). Catalysed by fatty acid synthase, animal type: FASN; mitochondrial enoyl-[acyl-carrier protein] reductase / trans-2-enoyl-CoA reductase: MECR.

[Reaction sequence 2]
1) Palmitoyl-CoA <=> trans-Hexadec-2-enoyl-CoA. Palmitoyl-CoA + FAD <=> trans-Hexadec-2-enoyl-CoA + FADH2 (R01279, EC 1.3.3.6, 1.3.8.7, 1.3.8.8, 1.3.8.9). Catalysed by acyl-CoA oxidase: ACOX1 (101082279), ACOX3 (101088745); acyl-CoA dehydrogenase: ACADM (101088421); long-chain-acyl-CoA dehydrogenase: ACADL (101098884); very long chain acyl-CoA dehydrogenase: ACADVL (101094144).
2) trans-Hexadec-2-enoyl-CoA <=> (S)-3-Hydroxyhexadecanoyl-CoA. (S)-3-Hydroxyhexadecanoyl-CoA <=> trans-Hexadec-2-enoyl-CoA + H2O (R04738, EC 4.2.1.17). Catalysed by enoyl-CoA hydratase: ECHS1 (101089898); enoyl-CoA hydratase / 3-hydroxyacyl-CoA dehydrogenase / 3,2-trans-enoyl-CoA isomerase: EHHADH (101083876); enoyl-CoA hydratase / long-chain 3-hydroxyacyl-CoA dehydrogenase: HADHA (101084701).
3) (S)-3-Hydroxyhexadecanoyl-CoA <=> 3-Oxopalmitoyl-CoA. (S)-3-Hydroxyhexadecanoyl-CoA + NAD+ <=> 3-Oxopalmitoyl-CoA + NADH + H+ (R04737, EC 1.1.1.211, 1.1.1.35). Catalysed by 3-hydroxyacyl-CoA dehydrogenase: HADH (101088327); enoyl-CoA hydratase / 3-hydroxyacyl-CoA dehydrogenase / 3,2-trans-enoyl-CoA isomerase: EHHADH; enoyl-CoA hydratase / long-chain 3-hydroxyacyl-CoA dehydrogenase: HADHA.
4) 3-Oxopalmitoyl-CoA <=> Tetradecanoyl-CoA + Acetyl-CoA. Tetradecanoyl-CoA + Acetyl-CoA <=> CoA + 3-Oxopalmitoyl-CoA (R03991, EC 2.3.1.16). Catalysed by acetyl-CoA acyltransferase 2: ACAA2 (101089302), 111559111; acetyl-CoA acyltransferase: HADHB (101084279); acetyl-CoA acyltransferase 1: ACAA1 (101087343).
5) Tetradecanoyl-CoA <=> trans-Tetradec-2-enoyl-CoA. Tetradecanoyl-CoA + FAD <=> trans-Tetradec-2-enoyl-CoA + FADH2 (R03990, EC 1.3.3.6, 1.3.8.7, 1.3.8.8, 1.3.8.9). Catalysed by acyl-CoA oxidase: ACOX1, ACOX3; acyl-CoA dehydrogenase: ACADM; long-chain-acyl-CoA dehydrogenase: ACADL; very long chain acyl-CoA dehydrogenase: ACADVL.
6) trans-Tetradec-2-enoyl-CoA <=> (S)-3-Hydroxytetradecanoyl-CoA. (S)-3-Hydroxytetradecanoyl-CoA <=> trans-Tetradec-2-enoyl-CoA + H2O (R04740, EC 4.2.1.17). Catalysed by enoyl-CoA hydratase: ECHS1; enoyl-CoA hydratase / 3-hydroxyacyl-CoA dehydrogenase / 3,2-trans-enoyl-CoA isomerase: EHHADH; enoyl-CoA hydratase / long-chain 3-hydroxyacyl-CoA dehydrogenase: HADHA.
7) (S)-3-Hydroxytetradecanoyl-CoA <=> 3-Oxotetradecanoyl-CoA. (S)-3-Hydroxytetradecanoyl-CoA + NAD+ <=> 3-Oxotetradecanoyl-CoA + NADH (R04739, EC 1.1.1.211, 1.1.1.35). Catalysed by 3-hydroxyacyl-CoA dehydrogenase: HADH; enoyl-CoA hydratase / 3-hydroxyacyl-CoA dehydrogenase / 3,2-trans-enoyl-CoA isomerase: EHHADH; enoyl-CoA hydratase / long-chain 3-hydroxyacyl-CoA dehydrogenase: HADHA.
8) 3-Oxotetradecanoyl-CoA <=> Lauroyl-CoA + Acetyl-CoA. Lauroyl-CoA + Acetyl-CoA <=> CoA + 3-Oxotetradecanoyl-CoA (R03858, EC 2.3.1.16). Catalysed by acetyl-CoA acyltransferase 2: ACAA2, 111559111; acetyl-CoA acyltransferase: HADHB; acetyl-CoA acyltransferase 1: ACAA1.
9) Lauroyl-CoA <=> 2-trans-Dodecenoyl-CoA. Lauroyl-CoA + FAD <=> 2-trans-Dodecenoyl-CoA + FADH2 (R03857, EC 1.3.3.6, 1.3.8.7, 1.3.8.8). Catalysed by acyl-CoA oxidase: ACOX1, ACOX3; acyl-CoA dehydrogenase: ACADM; long-chain-acyl-CoA dehydrogenase: ACADL.
10) 2-trans-Dodecenoyl-CoA <=> (S)-3-Hydroxydodecanoyl-CoA. (S)-3-Hydroxydodecanoyl-CoA <=> 2-trans-Dodecenoyl-CoA + H2O (R04170, EC 4.2.1.17). Catalysed by enoyl-CoA hydratase: ECHS1; enoyl-CoA hydratase / 3-hydroxyacyl-CoA dehydrogenase / 3,2-trans-enoyl-CoA isomerase: EHHADH; enoyl-CoA hydratase / long-chain 3-hydroxyacyl-CoA dehydrogenase: HADHA.
11) (S)-3-Hydroxydodecanoyl-CoA <=> 3-Oxododecanoyl-CoA. (S)-3-Hydroxydodecanoyl-CoA + NAD+ <=> 3-Oxododecanoyl-CoA + NADH + H+ (R04741, EC 1.1.1.211, 1.1.1.35). Catalysed by 3-hydroxyacyl-CoA dehydrogenase: HADH; enoyl-CoA hydratase / 3-hydroxyacyl-CoA dehydrogenase / 3,2-trans-enoyl-CoA isomerase: EHHADH; enoyl-CoA hydratase / long-chain 3-hydroxyacyl-CoA dehydrogenase: HADHA.
12) 3-Oxododecanoyl-CoA <=> Decanoyl-CoA + Acetyl-CoA. Decanoyl-CoA + Acetyl-CoA <=> CoA + 3-Oxododecanoyl-CoA (R04742, EC 2.3.1.16). Catalysed by acetyl-CoA acyltransferase 2: ACAA2, 111559111; acetyl-CoA acyltransferase: HADHB; acetyl-CoA acyltransferase 1: ACAA1.
13) Decanoyl-CoA <=> trans-Dec-2-enoyl-CoA. Decanoyl-CoA + FAD <=> trans-Dec-2-enoyl-CoA + FADH2 (R04754, EC 1.3.3.6, 1.3.8.7, 1.3.8.8). Catalysed by acyl-CoA oxidase: ACOX1, ACOX3; acyl-CoA dehydrogenase: ACADM; long-chain-acyl-CoA dehydrogenase: ACADL.
14) trans-Dec-2-enoyl-CoA <=> (S)-Hydroxydecanoyl-CoA. (S)-Hydroxydecanoyl-CoA <=> trans-Dec-2-enoyl-CoA + H2O (R04744, EC 4.2.1.17). Catalysed by enoyl-CoA hydratase: ECHS1; enoyl-CoA hydratase / 3-hydroxyacyl-CoA dehydrogenase / 3,2-trans-enoyl-CoA isomerase: EHHADH; enoyl-CoA hydratase / long-chain 3-hydroxyacyl-CoA dehydrogenase: HADHA.
15) (S)-Hydroxydecanoyl-CoA <=> 3-Oxodecanoyl-CoA. (S)-Hydroxydecanoyl-CoA + NAD+ <=> 3-Oxodecanoyl-CoA + NADH + H+ (R04743, EC 1.1.1.211, 1.1.1.35). Catalysed by 3-hydroxyacyl-CoA dehydrogenase: HADH; enoyl-CoA hydratase / 3-hydroxyacyl-CoA dehydrogenase / 3,2-trans-enoyl-CoA isomerase: EHHADH; enoyl-CoA hydratase / long-chain 3-hydroxyacyl-CoA dehydrogenase: HADHA.
16) 3-Oxodecanoyl-CoA <=> Octanoyl-CoA + Acetyl-CoA. Octanoyl-CoA + Acetyl-CoA <=> CoA + 3-Oxodecanoyl-CoA (R03778, EC 2.3.1.16). Catalysed by acetyl-CoA acyltransferase 2: ACAA2, 111559111; acetyl-CoA acyltransferase: HADHB; acetyl-CoA acyltransferase 1: ACAA1.
17) Octanoyl-CoA <=> trans-Oct-2-enoyl-CoA. Octanoyl-CoA + FAD <=> trans-Oct-2-enoyl-CoA + FADH2 (R03777, EC 1.3.3.6, 1.3.8.7, 1.3.8.8). Catalysed by acyl-CoA oxidase: ACOX1, ACOX3; acyl-CoA dehydrogenase: ACADM; long-chain-acyl-CoA dehydrogenase: ACADL.
18) trans-Oct-2-enoyl-CoA <=> (S)-3-Hydroxyoctanoyl-CoA. (S)-3-Hydroxyoctanoyl-CoA <=> trans-Oct-2-enoyl-CoA + H2O (R04746, EC 4.2.1.17). Catalysed by enoyl-CoA hydratase: ECHS1; enoyl-CoA hydratase / 3-hydroxyacyl-CoA dehydrogenase / 3,2-trans-enoyl-CoA isomerase: EHHADH; enoyl-CoA hydratase / long-chain 3-hydroxyacyl-CoA dehydrogenase: HADHA.
19) (S)-3-Hydroxyoctanoyl-CoA <=> 3-Oxooctanoyl-CoA. (S)-3-Hydroxyoctanoyl-CoA + NAD+ <=> 3-Oxooctanoyl-CoA + NADH + H+ (R04745, EC 1.1.1.211, 1.1.1.35). Catalysed by 3-hydroxyacyl-CoA dehydrogenase: HADH; enoyl-CoA hydratase / 3-hydroxyacyl-CoA dehydrogenase / 3,2-trans-enoyl-CoA isomerase: EHHADH; enoyl-CoA hydratase / long-chain 3-hydroxyacyl-CoA dehydrogenase: HADHA.
20) 3-Oxooctanoyl-CoA <=> Hexanoyl-CoA + Acetyl-CoA. Hexanoyl-CoA + Acetyl-CoA <=> CoA + 3-Oxooctanoyl-CoA (R04747, EC 2.3.1.16). Catalysed by acetyl-CoA acyltransferase 2: ACAA2, 111559111; acetyl-CoA acyltransferase: HADHB; acetyl-CoA acyltransferase 1: ACAA1.
21) Hexanoyl-CoA <=> trans-Hex-2-enoyl-CoA. Hexanoyl-CoA + FAD <=> trans-Hex-2-enoyl-CoA + FADH2 (R04751, EC 1.3.3.6, 1.3.8.1, 1.3.8.5, 1.3.8.7, 1.3.8.8). Catalysed by acyl-CoA oxidase: ACOX1, ACOX3; butyryl-CoA dehydrogenase: ACADS (101082442); acyl-CoA dehydrogenase: ACADM; long-chain-acyl-CoA dehydrogenase: ACADL; short-chain 2-methylacyl-CoA dehydrogenase: ACADSB (101092794).
22) trans-Hex-2-enoyl-CoA <=> (S)-Hydroxyhexanoyl-CoA. (S)-Hydroxyhexanoyl-CoA <=> trans-Hex-2-enoyl-CoA + H2O (R04749, EC 4.2.1.17). Catalysed by enoyl-CoA hydratase: ECHS1; enoyl-CoA hydratase / 3-hydroxyacyl-CoA dehydrogenase / 3,2-trans-enoyl-CoA isomerase: EHHADH; enoyl-CoA hydratase / long-chain 3-hydroxyacyl-CoA dehydrogenase: HADHA.
23) (S)-Hydroxyhexanoyl-CoA <=> 3-Oxohexanoyl-CoA. (S)-Hydroxyhexanoyl-CoA + NAD+ <=> 3-Oxohexanoyl-CoA + NADH + H+ (R04748, EC 1.1.1.211, 1.1.1.35). Catalysed by 3-hydroxyacyl-CoA dehydrogenase: HADH; enoyl-CoA hydratase / 3-hydroxyacyl-CoA dehydrogenase / 3,2-trans-enoyl-CoA isomerase: EHHADH; enoyl-CoA hydratase / long-chain 3-hydroxyacyl-CoA dehydrogenase: HADHA.
24) 3-Oxohexanoyl-CoA <=> Butanoyl-CoA + Acetyl-CoA. Acetyl-CoA + Butanoyl-CoA <=> CoA + 3-Oxohexanoyl-CoA (R01177, EC 2.3.1.16, 2.3.1.9). Catalysed by acetyl-CoA C-acetyltransferase: ACAT1 (101088778), ACAT2 (101093863); acetyl-CoA acyltransferase 2: ACAA2, 111559111; acetyl-CoA acyltransferase: HADHB; acetyl-CoA acyltransferase 1: ACAA1.
25) Butanoyl-CoA <=> Crotonoyl-CoA. Butanoyl-CoA + FAD <=> FADH2 + Crotonoyl-CoA (R01175, EC 1.3.3.6, 1.3.8.1, 1.3.8.7). Catalysed by acyl-CoA oxidase: ACOX1, ACOX3; butyryl-CoA dehydrogenase: ACADS; acyl-CoA dehydrogenase: ACADM; short-chain 2-methylacyl-CoA dehydrogenase: ACADSB.
26) Crotonoyl-CoA <=> (S)-3-Hydroxybutanoyl-CoA. (S)-3-Hydroxybutanoyl-CoA <=> Crotonoyl-CoA + H2O (R03026, EC 4.2.1.17). Catalysed by enoyl-CoA hydratase: ECHS1; enoyl-CoA hydratase / 3-hydroxyacyl-CoA dehydrogenase / 3,2-trans-enoyl-CoA isomerase: EHHADH; enoyl-CoA hydratase / long-chain 3-hydroxyacyl-CoA dehydrogenase: HADHA.
27) (S)-3-Hydroxybutanoyl-CoA <=> Acetoacetyl-CoA. (S)-3-Hydroxybutanoyl-CoA + NAD+ <=> Acetoacetyl-CoA + NADH + H+ (R01975, EC 1.1.1.35). Catalysed by 3-hydroxyacyl-CoA dehydrogenase: HADH; enoyl-CoA hydratase / 3-hydroxyacyl-CoA dehydrogenase / 3,2-trans-enoyl-CoA isomerase: EHHADH.
28) Acetoacetyl-CoA <=> Acetyl-CoA. 2 Acetyl-CoA <=> CoA + Acetoacetyl-CoA (R00238, EC 2.3.1.16, 2.3.1.9). Catalysed by acetyl-CoA C-acetyltransferase: ACAT1, ACAT2; acetyl-CoA acyltransferase 2: ACAA2, 111559111; acetyl-CoA acyltransferase: HADHB; acetyl-CoA acyltransferase 1: ACAA1.

[Reaction sequence 3]
1) Acyl-CoA + Acetyl-CoA => 3-Oxoacyl-CoA. Acyl-CoA + Acetyl-CoA <=> CoA + 3-Oxoacyl-CoA (R00391, EC 2.3.1.16). Catalysed by acetyl-CoA acyltransferase 2: ACAA2, 111559111; acetyl-CoA acyltransferase: HADHB.
2) 3-Oxoacyl-CoA => (3S)-3-Hydroxyacyl-CoA. (3S)-3-Hydroxyacyl-CoA + NAD+ <=> 3-Oxoacyl-CoA + NADH + H+ (R01778, EC 1.1.1.211, 1.1.1.35). Catalysed by 3-hydroxyacyl-CoA dehydrogenase: HADH; enoyl-CoA hydratase / long-chain 3-hydroxyacyl-CoA dehydrogenase: HADHA.
3) (3S)-3-Hydroxyacyl-CoA => trans-2,3-Dehydroacyl-CoA. (3S)-3-Hydroxyacyl-CoA <=> trans-2,3-Dehydroacyl-CoA + H2O (R02685, EC 4.2.1.17). Catalysed by enoyl-CoA hydratase: ECHS1; enoyl-CoA hydratase / long-chain 3-hydroxyacyl-CoA dehydrogenase: HADHA.
4) trans-2,3-Dehydroacyl-CoA => Acyl-CoA. Acyl-CoA + NADP+ <=> trans-2,3-Dehydroacyl-CoA + NADPH + H+ (R07162, EC 1.3.1.38). Catalysed by mitochondrial enoyl-[acyl-carrier protein] reductase / trans-2-enoyl-CoA reductase: MECR.
5) From the substrate of step 1: Butanoyl-CoA + Acetyl-CoA <=> 3-Oxohexanoyl-CoA. Reaction R01177 (ACAT1, ACAT2, ACAA2, 111559111, HADHB, ACAA1), as in step 24 of reaction sequence 2.
6) 3-Oxohexanoyl-CoA <=> (S)-Hydroxyhexanoyl-CoA. Reaction R04748 (HADH, EHHADH, HADHA), as in step 23 of reaction sequence 2.
7) (S)-Hydroxyhexanoyl-CoA <=> trans-Hex-2-enoyl-CoA. Reaction R04749 (ECHS1, EHHADH, HADHA), as in step 22 of reaction sequence 2.
8) trans-Hex-2-enoyl-CoA <=> Hexanoyl-CoA. trans-Hex-2-enoyl-CoA + NADPH + H+ <=> Hexanoyl-CoA + NADP+ (R06985, EC 1.3.1.38). Catalysed by mitochondrial enoyl-[acyl-carrier protein] reductase / trans-2-enoyl-CoA reductase: MECR.
9) Hexanoyl-CoA + Acetyl-CoA <=> 3-Oxooctanoyl-CoA. Reaction R04747 (ACAA2, 111559111, HADHB, ACAA1), as in step 20 of reaction sequence 2.
10) 3-Oxooctanoyl-CoA <=> (S)-3-Hydroxyoctanoyl-CoA. Reaction R04745 (HADH, EHHADH, HADHA), as in step 19 of reaction sequence 2.
11) (S)-3-Hydroxyoctanoyl-CoA <=> trans-Oct-2-enoyl-CoA. Reaction R04746 (ECHS1, EHHADH, HADHA), as in step 18 of reaction sequence 2.
12) trans-Oct-2-enoyl-CoA <=> Octanoyl-CoA. Octanoyl-CoA + NADP+ <=> trans-Oct-2-enoyl-CoA + NADPH + H+ (R03776, EC 1.3.1.38). Catalysed by mitochondrial enoyl-[acyl-carrier protein] reductase / trans-2-enoyl-CoA reductase: MECR.
13) Octanoyl-CoA + Acetyl-CoA <=> 3-Oxodecanoyl-CoA. Reaction R03778 (ACAA2, 111559111, HADHB, ACAA1), as in step 16 of reaction sequence 2.
14) 3-Oxodecanoyl-CoA <=> (S)-Hydroxydecanoyl-CoA. Reaction R04743 (HADH, EHHADH, HADHA), as in step 15 of reaction sequence 2.
15) (S)-Hydroxydecanoyl-CoA <=> trans-Dec-2-enoyl-CoA. Reaction R04744 (ECHS1, EHHADH, HADHA), as in step 14 of reaction sequence 2.
16) trans-Dec-2-enoyl-CoA <=> Decanoyl-CoA. Decanoyl-CoA + NADP+ <=> trans-Dec-2-enoyl-CoA + NADPH + H+ (R04753, EC 1.3.1.38). Catalysed by mitochondrial enoyl-[acyl-carrier protein] reductase / trans-2-enoyl-CoA reductase: MECR.
17) Decanoyl-CoA + Acetyl-CoA <=> 3-Oxododecanoyl-CoA. Reaction R04742 (ACAA2, 111559111, HADHB, ACAA1), as in step 12 of reaction sequence 2.
18) 3-Oxododecanoyl-CoA <=> (S)-3-Hydroxydodecanoyl-CoA. Reaction R04741 (HADH, EHHADH, HADHA), as in step 11 of reaction sequence 2.
19) (S)-3-Hydroxydodecanoyl-CoA <=> 2-trans-Dodecenoyl-CoA. Reaction R04170 (ECHS1, EHHADH, HADHA), as in step 10 of reaction sequence 2.
20) 2-trans-Dodecenoyl-CoA <=> Lauroyl-CoA. Lauroyl-CoA + NADP+ <=> 2-trans-Dodecenoyl-CoA + NADPH + H+ (R03856, EC 1.3.1.38). Catalysed by mitochondrial enoyl-[acyl-carrier protein] reductase / trans-2-enoyl-CoA reductase: MECR.
21) Lauroyl-CoA + Acetyl-CoA <=> 3-Oxotetradecanoyl-CoA. Reaction R03858 (ACAA2, 111559111, HADHB, ACAA1), as in step 8 of reaction sequence 2.
22) 3-Oxotetradecanoyl-CoA <=> (S)-3-Hydroxytetradecanoyl-CoA. Reaction R04739 (HADH, EHHADH, HADHA), as in step 7 of reaction sequence 2.
23) (S)-3-Hydroxytetradecanoyl-CoA <=> trans-Tetradec-2-enoyl-CoA. Reaction R04740 (ECHS1, EHHADH, HADHA), as in step 6 of reaction sequence 2.
24) trans-Tetradec-2-enoyl-CoA <=> Tetradecanoyl-CoA. Tetradecanoyl-CoA + NADP+ <=> trans-Tetradec-2-enoyl-CoA + NADPH + H+ (R03989, EC 1.3.1.38). Catalysed by mitochondrial enoyl-[acyl-carrier protein] reductase / trans-2-enoyl-CoA reductase: MECR.
25) Tetradecanoyl-CoA + Acetyl-CoA <=> 3-Oxopalmitoyl-CoA. Reaction R03991 (ACAA2, 111559111, HADHB, ACAA1), as in step 4 of reaction sequence 2.
26) 3-Oxopalmitoyl-CoA <=> (S)-3-Hydroxyhexadecanoyl-CoA. Reaction R04737 (HADH, EHHADH, HADHA), as in step 3 of reaction sequence 2.
27) (S)-3-Hydroxyhexadecanoyl-CoA <=> trans-Hexadec-2-enoyl-CoA. Reaction R04738 (ECHS1, EHHADH, HADHA), as in step 2 of reaction sequence 2.
28) trans-Hexadec-2-enoyl-CoA <=> Palmitoyl-CoA. Palmitoyl-CoA + NADP+ <=> trans-Hexadec-2-enoyl-CoA + NADPH + H+ (R01278, EC 1.3.1.38). Catalysed by mitochondrial enoyl-[acyl-carrier protein] reductase / trans-2-enoyl-CoA reductase: MECR.

[Reaction sequence 4]
1) trans,trans-Farnesyl diphosphate <=> Presqualene diphosphate. 2 trans,trans-Farnesyl diphosphate <=> Diphosphate + Presqualene diphosphate (R00702, EC 2.5.1.21). Catalysed by farnesyl-diphosphate farnesyltransferase: FDFT1 (101084620).
2) Presqualene diphosphate <=> Squalene. Presqualene diphosphate + NADPH + H+ <=> Diphosphate + Squalene + NADP+ (R02872, EC 2.5.1.21). Catalysed by farnesyl-diphosphate farnesyltransferase: FDFT1.
3) Squalene <=> (S)-2,3-Epoxysqualene. Squalene + Oxygen + [Reduced NADPH---hemoprotein reductase] <=> (S)-2,3-Epoxysqualene + [Oxidized NADPH---hemoprotein reductase] + H2O (R02874, EC 1.14.14.17). Catalysed by squalene monooxygenase: SQLE (101086537).
4) (S)-2,3-Epoxysqualene <=> Lanosterol (R03199, EC 5.4.99.7). Catalysed by lanosterol synthase: LSS (101080651).
5) Lanosterol <=> 4,4-Dimethyl-5alpha-cholesta-8,14,24-trien-3beta-ol. Lanosterol + 3 [Reduced NADPH---hemoprotein reductase] + 3 Oxygen <=> 4,4-Dimethyl-5alpha-cholesta-8,14,24-trien-3beta-ol + Formate + 3 [Oxidized NADPH---hemoprotein reductase] + 4 H2O (R05640, EC 1.14.14.154). Catalysed by sterol 14alpha-demethylase: CYP51A1 (101083499).
6) 4,4-Dimethyl-5alpha-cholesta-8,14,24-trien-3beta-ol <=> 14-Demethyllanosterol. 14-Demethyllanosterol + NADP+ <=> 4,4-Dimethyl-5alpha-cholesta-8,14,24-trien-3beta-ol + NADPH + H+ (R05639, EC 1.3.1.70). Catalysed by Delta14-sterol reductase: TM7SF2 (101083545); Delta14-sterol reductase (lamin-B receptor): LBR (101085014).
7) 14-Demethyllanosterol <=> 4alpha-Methylzymosterol-4-carboxylate. 14-Demethyllanosterol + 6 Ferrocytochrome b5 + 3 Oxygen + 6 H+ <=> 4alpha-Methylzymosterol-4-carboxylate + 6 Ferricytochrome b5 + 4 H2O (R07509, EC 1.14.18.9). Catalysed by methylsterol monooxygenase: MSMO1 (101096978).
8) 4alpha-Methylzymosterol-4-carboxylate <=> 3-Keto-4-methylzymosterol. 4alpha-Methylzymosterol-4-carboxylate + NADP+ <=> 3-Keto-4-methylzymosterol + NADPH + H+ + CO2 (R07494, EC 1.1.1.170). Catalysed by sterol-4alpha-carboxylate 3-dehydrogenase (decarboxylating): NSDHL (101096551).
9) 3-Keto-4-methylzymosterol <=> 4alpha-Methylzymosterol. 3-Keto-4-methylzymosterol + NADPH + H+ <=> 4alpha-Methylzymosterol + NADP+ (R07495, EC 1.1.1.270). Catalysed by 17beta-estradiol 17-dehydrogenase / 3beta-hydroxysteroid 3-dehydrogenase: HSD17B7 (101083482).
10) 4alpha-Methylzymosterol <=> 4alpha-Carboxy-5alpha-cholesta-8,24-dien-3beta-ol. 4alpha-Methylzymosterol + 6 Ferrocytochrome b5 + 3 Oxygen + 6 H+ <=> 4alpha-Carboxy-5alpha-cholesta-8,24-dien-3beta-ol + 6 Ferricytochrome b5 + 4 H2O (R12403, EC 1.14.18.9). Catalysed by methylsterol monooxygenase: MSMO1.
11) 4alpha-Carboxy-5alpha-cholesta-8,24-dien-3beta-ol <=> Zymosterone. 4alpha-Carboxy-5alpha-cholesta-8,24-dien-3beta-ol + NADP+ <=> Zymosterone + NADPH + H+ + CO2 (R12404, EC 1.1.1.170). Catalysed by sterol-4alpha-carboxylate 3-dehydrogenase (decarboxylating): NSDHL.
12) Zymosterone <=> Zymosterol. Zymosterone + NADPH + H+ <=> Zymosterol + NADP+ (R12405, EC 1.1.1.270). Catalysed by 17beta-estradiol 17-dehydrogenase / 3beta-hydroxysteroid 3-dehydrogenase: HSD17B7.
13) Zymosterol <=> 5alpha-Cholest-8-en-3beta-ol. Zymosterol + NADPH + H+ <=> 5alpha-Cholest-8-en-3beta-ol + NADP+ (R07498, EC 1.3.1.72). Catalysed by Delta24-sterol reductase: DHCR24 (101098730).
14) 5alpha-Cholest-8-en-3beta-ol <=> Lathosterol. Lathosterol <=> 5alpha-Cholest-8-en-3beta-ol (R03353, EC 5.3.3.5). Catalysed by cholestenol Delta-isomerase: EBP (101094572).
15) Lathosterol <=> 7-Dehydrocholesterol. Lathosterol + 2 Ferrocytochrome b5 + Oxygen + 2 H+ <=> 7-Dehydrocholesterol + 2 Ferricytochrome b5 + 2 H2O (R07215, EC 1.14.19.20). Catalysed by Delta7-sterol 5-desaturase: SC5D (101099997).
16) 7-Dehydrocholesterol <=> Cholesterol. Cholesterol + NAD+ <=> 7-Dehydrocholesterol + NADH + H+ (R01451, EC 1.3.1.21). Catalysed by 7-dehydrocholesterol reductase: DHCR7 (101089143). Alternatively: Cholesterol + NADP+ <=> 7-Dehydrocholesterol + NADPH + H+ (R01456, EC 1.3.1.21). Catalysed by 7-dehydrocholesterol reductase: DHCR7.

[Reaction sequence 5]
1) Dolichyl phosphate <=> N-Acetyl-D-glucosaminyldiphosphodolichol. UDP-N-acetyl-alpha-D-glucosamine + Dolichyl phosphate <=> UMP + N-Acetyl-D-glucosaminyldiphosphodolichol (R05969, EC 2.7.8.15). Catalysed by UDP-N-acetylglucosamine--dolichyl-phosphate N-acetylglucosaminephosphotransferase: DPAGT1 (101095368).
2) N-Acetyl-D-glucosaminyldiphosphodolichol <=> N,N'-Chitobiosyldiphosphodolichol. UDP-N-acetyl-D-glucosamine + N-Acetyl-D-glucosaminyldiphosphodolichol <=> UDP + N,N'-Chitobiosyldiphosphodolichol (R05970, EC 2.4.1.141). Catalysed by beta-1,4-N-acetylglucosaminyltransferase: ALG13 (101095959); beta-1,4-N-acetylglucosaminyltransferase: ALG14 (101101491).
3) N,N'-Chitobiosyldiphosphodolichol <=> (GlcNAc)2 (Man)1 (PP-Dol)1. GDP-D-mannose + N,N'-Chitobiosyldiphosphodolichol <=> GDP + G00003 (R05972, EC 2.4.1.142). Catalysed by beta-1,4-mannosyltransferase: ALG1 (101091331).
4) (GlcNAc)2 (Man)1 (PP-Dol)1 <=> (GlcNAc)2 (Man)2 (PP-Dol)1. GDP-D-mannose + G00003 <=> GDP + G00004 (R05973, EC 2.4.1.132). Catalysed by alpha-1,3/alpha-1,6-mannosyltransferase: ALG2 (101084066).
5) (GlcNAc)2 (Man)2 (PP-Dol)1 <=> (GlcNAc)2 (Man)3 (PP-Dol)1. GDP-D-mannose + G00004 <=> GDP + G00005 (R06238, EC 2.4.1.257). Catalysed by alpha-1,3/alpha-1,6-mannosyltransferase: ALG2.
6) (GlcNAc)2 (Man)3 (PP-Dol)1 <=> (GlcNAc)2 (Man)4 (PP-Dol)1. G00005 + GDP-D-mannose <=> G10526 + GDP (R06127, EC 2.4.1.131). Catalysed by alpha-1,2-mannosyltransferase: ALG11 (101091245).
7) (GlcNAc)2 (Man)4 (PP-Dol)1 <=> (GlcNAc)2 (Man)5 (PP-Dol)1. G10526 + GDP-D-mannose <=> G00006 + GDP (R06128, EC 2.4.1.131). Catalysed by alpha-1,2-mannosyltransferase: ALG11.
8) (GlcNAc)2 (Man)5 (PP-Dol)1 <=> (GlcNAc)2 (Man)6 (PP-Dol)1. Dolichyl phosphate D-mannose + G00006 <=> Dolichyl phosphate + G10595 (R06258, EC 2.4.1.258). Catalysed by alpha-1,3-mannosyltransferase: ALG3 (101087681).

This pathway is Metabolic pathways - Felis catus (domestic cat).
KEGG pathway fca01100
Class: Pathway map
